Phosphatidylcholine Biosynthesis PC(20:3(5Z,8Z,11Z)/20:4(5Z,8Z,11Z,14Z)) (SMP0014667, PW015538)

Organism: Homo sapiens
Category: Metabolite Pathway / Metabolic

Summary:
Phosphatidylcholines (PC) are a class of phospholipids that incorporate a phosphocholine headgroup into a diacylglycerol backbone. They are the most abundant phospholipid in eukaryotic cell membranes and has both structural and signalling roles. In eukaryotes, there exist two phosphatidylcholine biosynthesis pathways: the Kennedy pathway and the methylation pathway. The Kennedy pathway begins with the direct phosphorylation of free choline into phosphocholine followed by conversion into CDP-choline and subsequently phosphatidylcholine. It is the major synthesis route in animals. The methylation pathway involves the 3 successive methylations of phosphatidylethanolamine to form phosphatidylcholine. The first reaction of the Kennedy pathway involves the cytosol-localized enzyme choline/ethanolamine kinase catalyzing the conversion of choline into phosphocholine. Second, choline-phosphate cytidylyltransferase, localized to the endoplasmic reticulum membrane, catalyzes the conversion of phosphocholine to CDP-choline. Last, choline/ethanolaminephosphotransferase catalyzes phosphatidylcholine biosynthesis from CDP-choline. It requires either magnesium or manganese ions as cofactors. A parallel Kennedy pathway forms phosphatidylethanolamine from ethanolamine - the only difference being a different enzyme, ethanolamine-phosphate cytidylyltransferase, catalyzing the second step. Phosphatidylethanolamine is also synthesized from phosphatidylserine in the mitochondrial membrane by phosphatidylserine decarboxylase. Phosphatidylethanolamine funnels into the methylation pathway in which phosphatidylethanolamine N-methyltransferase (PEMT) then catalyzes three sequential N-methylation steps to convert phosphatidylethanolamine to phosphatidylcholine. PEMT uses S-adenosyl-L-methionine as a methyl donor.

Reactions:
1. PS(20:3(5Z,8Z,11Z)/20:4(5Z,8Z,11Z,14Z)) => Carbon dioxide + PE(20:3(5Z,8Z,11Z)/20:4(5Z,8Z,11Z,14Z)); catalysed by Phosphatidylserine decarboxylase proenzyme (PISD)
2. PE(20:3(5Z,8Z,11Z)/20:4(5Z,8Z,11Z,14Z)) + S-Adenosylmethionine => S-Adenosylhomocysteine + PE-NMe(20:3(5Z,8Z,11Z)/20:4(5Z,8Z,11Z,14Z)); catalysed by Phosphatidylethanolamine N-methyltransferase (PEMT)
3. PE-NMe(20:3(5Z,8Z,11Z)/20:4(5Z,8Z,11Z,14Z)) + S-Adenosylmethionine => S-Adenosylhomocysteine + PE-NMe2(20:3(5Z,8Z,11Z)/20:4(5Z,8Z,11Z,14Z)); catalysed by Phosphatidylethanolamine N-methyltransferase (PEMT); EC 2.1.1.71
4. PE-NMe2(20:3(5Z,8Z,11Z)/20:4(5Z,8Z,11Z,14Z)) + S-Adenosylmethionine => S-Adenosylhomocysteine + PC(20:3(5Z,8Z,11Z)/20:4(5Z,8Z,11Z,14Z)); catalysed by Phosphatidylethanolamine N-methyltransferase (PEMT); EC 2.1.1.71
5. Ethanolamine + Adenosine triphosphate => Adenosine diphosphate + Hydrogen Ion + O-Phosphoethanolamine; catalysed by Choline kinase alpha (CHKA); EC 2.7.1.82
6. Cytidine triphosphate + O-Phosphoethanolamine => CDP-Ethanolamine + Pyrophosphate; catalysed by Ethanolamine-phosphate cytidylyltransferase (PCYT2); EC 2.7.7.14
7. DG(20:3(5Z,8Z,11Z)/20:4(5Z,8Z,11Z,14Z)/0:0) + CDP-Ethanolamine => Cytidine monophosphate + PE(20:3(5Z,8Z,11Z)/20:4(5Z,8Z,11Z,14Z)); catalysed by Choline/ethanolaminephosphotransferase 1 (CEPT1)
8. Choline + Adenosine triphosphate => Adenosine diphosphate + Phosphorylcholine; catalysed by Choline kinase alpha (CHKA)
9. Cytidine triphosphate + Phosphorylcholine => CDP-Choline + Pyrophosphate; catalysed by Choline-phosphate cytidylyltransferase A (PCYT1A); EC 2.7.7.15
10. DG(20:3(5Z,8Z,11Z)/20:4(5Z,8Z,11Z,14Z)/0:0) + CDP-Choline => Cytidine monophosphate + Hydrogen Ion + PC(20:3(5Z,8Z,11Z)/20:4(5Z,8Z,11Z,14Z)); catalysed by Choline/ethanolaminephosphotransferase 1 (CEPT1)

Proteins:
Phosphatidylethanolamine N-methyltransferase (PEMT, Q9UBM1); Phosphatidylserine decarboxylase proenzyme (PISD, Q9UG56); Ethanolamine-phosphate cytidylyltransferase (PCYT2, Q99447); Choline/ethanolaminephosphotransferase 1 (CEPT1, Q9Y6K0); Choline kinase alpha (CHKA, P35790); Choline-phosphate cytidylyltransferase A (PCYT1A, P49585)

Metabolites:
Adenosine diphosphate; Adenosine triphosphate; CDP-Choline; CDP-Ethanolamine; Carbon dioxide; Choline; Cytidine monophosphate; Cytidine triphosphate; DG(20:3(5Z,8Z,11Z)/20:4(5Z,8Z,11Z,14Z)/0:0); Ethanolamine; Hydrogen Ion; O-Phosphoethanolamine; PC(20:3(5Z,8Z,11Z)/20:4(5Z,8Z,11Z,14Z)); PE(20:3(5Z,8Z,11Z)/20:4(5Z,8Z,11Z,14Z)); PE-NMe(20:3(5Z,8Z,11Z)/20:4(5Z,8Z,11Z,14Z)); PE-NMe2(20:3(5Z,8Z,11Z)/20:4(5Z,8Z,11Z,14Z)); PS(20:3(5Z,8Z,11Z)/20:4(5Z,8Z,11Z,14Z)); Phosphorylcholine; Pyrophosphate; S-Adenosylhomocysteine; S-Adenosylmethionine

References:
PMID 19915674, PMID 22791820, PMID 10893425, PMID 24387990, PMID 24387991, PMID 7918629, PMID 9083101, PMID 14702039